Generated by homology with MetaCyc database (JunGeng/Microbiota-D3): L-lysine biosynthesis VI
Organism: Holdemania filiformis DSM 12042
5 reactions and 7 genes.

reaction | equation | compartment | EC | gene rule | PMID
DIHYDRODIPICSYN-RXN: 4-hydroxy-tetrahydrodipicolinate synthase | L-aspartate 4-semialdehyde + pyruvate -> (2S,4S)-4-hydroxy-2,3,4,5-tetrahydrodipicolinate + H+ + H2O | system | 4.3.3.7 | WP_006060272.1 | 20503968
RXN-14014: 4-hydroxy-tetrahydrodipicolinate reductase | (2S,4S)-4-hydroxy-2,3,4,5-tetrahydrodipicolinate + NADH-P-OR-NOP + H+ -> (S)-2,3,4,5-tetrahydrodipicolinate + NAD(P)+ + H2O | system | 1.17.1.8 | WP_006059376.1 | 4378965
DIAMINOPIMEPIM-RXN: diaminopimelate epimerase | L,L-diaminopimelate <-> meso-diaminopimelate | system | 5.1.1.7 | WP_006059682.1 | -
ASPARTATEKIN-RXN: aspartate kinase;aspartokinase | ATP + L-aspartate -> ADP + L-aspartyl-4-phosphate | system | 2.7.2.4 | WP_006060705.1 or WP_006060928.1 | -
ASPARTATE-SEMIALDEHYDE-DEHYDROGENASE-RXN: aspartate semialdehyde dehydrogenase;aspartate-beta-semialdehyde dehydrogenase;aspartate-semialdehyde dehydrogenase | L-aspartate 4-semialdehyde + NADP+ + phosphate <-> L-aspartyl-4-phosphate + NADPH + H+ | system | 1.2.1.11 | WP_006059683.1 or WP_006060706.1 | -